Glycerophospholipid metabolism in Bacillus subtilis subsp spizizenii str W23 (part 1 of 2)
Subsystem of AGORA2 Bacillus subtilis subsp spizizenii str W23, a genome-scale metabolic model of Bacillus subtilis subsp spizizenii str W23, version 2.01. It holds 180 reactions and 31 genes.

1. 14-methyl-hexa-decanoyl-ACP[acyl-carrier-protein] transferase, EC 2.3.1.180
   14-methyl-hexa-decanoyl-ACP + CoA <=> acyl carrier protein + fa12coa,Anteiso-C17:0 CoA Anteisoheptadecanoyl-CoA  (cytosol)
   Genes: BSUW23_RS09720 or BSUW23_RS09080 or BSUW23_RS09075 or BSUW23_RS08455 or BSUW23_RS09085

2. 2-methylbutanoyl-CoA[acyl-carrier-protein] transferase, EC 2.3.1.180
   2-methylbutanoyl-CoA(4-) + acyl carrier protein <=> 2-methylbutanoyl-ACP,2-methylbutyryl-ACP + CoA  (cytosol)
   Genes: BSUW23_RS09085 or BSUW23_RS08455 or BSUW23_RS09080 or BSUW23_RS09075 or BSUW23_RS09720

3. 12-methyl-tetra-decanoyl-ACP[acyl-carrier-protein] transferase, EC 2.3.1.180
   12-methyl-tetra-decanoyl-ACP + CoA <=> acyl carrier protein + fa4coa,Anteiso-C15:0 CoA Anteisopentadecanoyl-CoA  (cytosol)
   Genes: BSUW23_RS09085 or BSUW23_RS08455 or BSUW23_RS09080 or BSUW23_RS09075 or BSUW23_RS09720

4. 2-methylpropionyl-CoA[acyl-carrier-protein] transferase, EC 2.3.1.180
   acyl carrier protein + isobutyryl-CoA(4-) <=> 2-methylpropionyl-ACP,isobutyryl-ACP + CoA  (cytosol)
   Genes: BSUW23_RS08455 or BSUW23_RS09085 or BSUW23_RS09720 or BSUW23_RS09075 or BSUW23_RS09080

5. 14-methyl-pentadecanoyl-ACP[acyl-carrier-protein] transferase, EC 2.3.1.180
   14-methyl-pentadecanoyl-ACP + CoA <=> acyl carrier protein + fa6coa,Iso-C16:0 CoA Isohexadecanoyl-CoA  (cytosol)
   Genes: BSUW23_RS08455 or BSUW23_RS09085 or BSUW23_RS09720 or BSUW23_RS09075 or BSUW23_RS09080

6. 15-methyl-hexa-decanoyl-ACP[acyl-carrier-protein] transferase, EC 2.3.1.180
   15-methyl-hexa-decanoyl-ACP + CoA <=> acyl carrier protein + fa11coa, Iso-C17:0 CoA Isoheptadecanoyl-CoA  (cytosol)
   Genes: BSUW23_RS08455 or BSUW23_RS09085 or BSUW23_RS09720 or BSUW23_RS09080 or BSUW23_RS09075

7. 13-methyl-tetra-decanoyl-ACP[acyl-carrier-protein] transferase, EC 2.3.1.180
   13-methyl-tetra-decanoyl-ACP + CoA <=> acyl carrier protein + fa3coa,Iso-C15:0 CoA Isopentadecanoyl-CoA  (cytosol)
   Genes: BSUW23_RS09075 or BSUW23_RS09080 or BSUW23_RS09720 or BSUW23_RS09085 or BSUW23_RS08455

8. 12-methyl-tridecanoyl-ACP[acyl-carrier-protein] transferase, EC 2.3.1.180
   12-methyl-tridecanoyl-ACP + CoA <=> acyl carrier protein + fa1coa,Iso-C14:0 CoA Isotetradecanoyl-CoA  (cytosol)
   Genes: BSUW23_RS09720 or BSUW23_RS09080 or BSUW23_RS09075 or BSUW23_RS08455 or BSUW23_RS09085

9. 3-methylbutanoyl-CoA[acyl-carrier-protein] transferase, EC 2.3.1.180
   acyl carrier protein + Isovaleryl-CoA <=> 3-methylbutanoyl-ACP,isovaleryl-ACP + CoA  (cytosol)
   Genes: BSUW23_RS09720 or BSUW23_RS09080 or BSUW23_RS09075 or BSUW23_RS08455 or BSUW23_RS09085

10. hexadecanoyl-ACP[acyl-carrier-protein] transferase, EC 2.3.1.180
   CoA + Palmitoyl-ACP (n-C16:0ACP) <=> acyl carrier protein + Palmitoyl-CoA (n-C16:0CoA)  (cytosol)
   Genes: BSUW23_RS09075 or BSUW23_RS09080 or BSUW23_RS09720 or BSUW23_RS09085 or BSUW23_RS08455

11. stearyl-ACP[acyl-carrier-protein] transferase, EC 2.3.1.180
   CoA + Octadecanoyl-ACP (n-C18:0ACP) <=> acyl carrier protein + Stearoyl-CoA (n-C18:0CoA)  (cytosol)
   Genes: BSUW23_RS09075 or BSUW23_RS09080 or BSUW23_RS09720 or BSUW23_RS09085 or BSUW23_RS08455

12. tetradecanoyl-ACP[acyl-carrier-protein] transferase, EC 2.3.1.180
   CoA + Myristoyl-ACP (n-C14:0ACP) <=> acyl carrier protein + Tetradecanoyl-CoA (n-C14:0CoA)  (cytosol)
   Genes: BSUW23_RS09075 or BSUW23_RS09080 or BSUW23_RS09720 or BSUW23_RS09085 or BSUW23_RS08455

13. myristoyl-1-acylglycerol-3-phosphate O-acyltransferase, EC 2.3.1.51
   1-tetradecanoyl-sn-glycerol 3-phosphate + Tetradecanoyl-CoA (n-C14:0CoA) => CoA + 1,2-ditetradecanoyl-sn-glycerol 3-phosphate  (cytosol)
   Genes: BSUW23_RS05115

14. CDP-diacylglycerol synthetase (n-C14:0), EC 2.7.7.41
   CTP + H+ + 1,2-ditetradecanoyl-sn-glycerol 3-phosphate => CDP-1,2-ditetradecanoylglycerol + Diphosphate  (cytosol)
   Genes: BSUW23_RS08790

15. Phosphatidylglycerol synthase (n-C14:0), EC 2.7.8.5
   CDP-1,2-ditetradecanoylglycerol + Glycerol 3-phosphate => CMP + H+ + Phosphatidylglycerophosphate (ditetradecanoyl, n-C14:0)  (cytosol)
   Genes: BSUW23_RS08970

16. Phosphatidylserine syntase (n-C14:0), EC 2.7.8.8
   CDP-1,2-ditetradecanoylglycerol + L-serine => CMP + H+ + phosphatidylserine (ditetradecanoyl, n-C14:0)  (cytosol)
   Genes: BSUW23_RS13055 or BSUW23_RS01330

17. Phosphatidylserine decarboxylase (n-C14:0), EC 4.1.1.65
   H+ + phosphatidylserine (ditetradecanoyl, n-C14:0) => CO2 + phosphatidylethanolamine (ditetradecanoyl, n-C14:0)  (cytosol)
   Genes: BSUW23_RS01340

18. stearoyl-1-acylglycerol-3-phosphate O-acyltransferase, EC 2.3.1.51
   1-octadecanoyl-sn-glycerol 3-phosphate + Stearoyl-CoA (n-C18:0CoA) => CoA + 1,2-dioctadecanoyl-sn-glycerol 3-phosphate  (cytosol)
   Genes: BSUW23_RS05115

19. CDP-diacylglycerol synthetase (n-C18:0), EC 2.7.7.41
   CTP + H+ + 1,2-dioctadecanoyl-sn-glycerol 3-phosphate => CDP-1,2-dioctadecanoylglycerol + Diphosphate  (cytosol)
   Genes: BSUW23_RS08790

20. Phosphatidylglycerol synthase (n-C18:0), EC 2.7.8.5
   CDP-1,2-dioctadecanoylglycerol + Glycerol 3-phosphate => CMP + H+ + Phosphatidylglycerophosphate (dioctadecanoyl, n-C18:0)  (cytosol)
   Genes: BSUW23_RS08970

21. phosphatidylglycerol phosphate phosphatase (n-C18:0), EC 3.1.3.27
   H2O + Phosphatidylglycerophosphate (dioctadecanoyl, n-C18:0) => Phosphatidylglycerol (dioctadecanoyl, n-C18:0) + phosphate  (cytosol)

22. stearoyl-cardiolipin synthase, EC 2.7.8.-
   2 Phosphatidylglycerol (dioctadecanoyl, n-C18:0) <=> cardiolipin (tetraoctadecanoyl, n-C18:0) + Glycerol  (cytosol)
   Genes: BSUW23_RS18680 or BSUW23_RS18655 or BSUW23_RS18315

23. myristoyl-cardiolipin synthase, EC 2.7.8.-
   2 Phosphatidylglycerol (ditetradecanoyl, n-C14:0) <=> cardiolipin (tetratetradecanoyl, n-C14:0) + Glycerol  (cytosol)
   Genes: BSUW23_RS18655 or BSUW23_RS18315 or BSUW23_RS18680

24. palmitoyl-cardiolipin synthase, EC 2.7.8.-
   2 Phosphatidylglycerol (dihexadecanoyl, n-C16:0) <=> cardiolipin (tetrahexadecanoyl, n-C16:0) + Glycerol  (cytosol)
   Genes: BSUW23_RS18315 or BSUW23_RS18655 or BSUW23_RS18680

25. anteisopentadecanoyl-cardiolipin synthase, EC 2.7.8.-
   2 Phosphatidylglycerol (12-methyl-tetradecanoyl, anteiso-C15) <=> cardiolipin (12-methyl-tetradecanoyl, anteiso-C15) + Glycerol  (cytosol)
   Genes: BSUW23_RS18680 or BSUW23_RS18315 or BSUW23_RS18655

26. anteisoheptadecanoyl-cardiolipin synthase, EC 2.7.8.-
   2 Phosphatidylglycerol (14-methyl-hexadecanoyl, anteiso-C17) <=> cardiolipin (14-methyl-hexadecanoyl, anteiso-C17) + Glycerol  (cytosol)
   Genes: BSUW23_RS18315 or BSUW23_RS18655 or BSUW23_RS18680

27. isotetradecanoyl-cardiolipin synthase, EC 2.7.8.-
   2 Phosphatidylglycerol (12-methyltridecanoyl, iso-C14) <=> cardiolipin (12-methyl-tridecanoyl, iso-C14) + Glycerol  (cytosol)
   Genes: BSUW23_RS18680 or BSUW23_RS18655 or BSUW23_RS18315

28. isopentadecanoyl-cardiolipin synthase, EC 2.7.8.-
   2 Phosphatidylglycerol (13-methyltetradecanoyl, iso-C15) <=> cardiolipin (13-methyl-tetradecanoyl, iso-C15) + Glycerol  (cytosol)
   Genes: BSUW23_RS18680 or BSUW23_RS18655 or BSUW23_RS18315

29. isohexadecanoyl-cardiolipin synthase, EC 2.7.8.-
   2 Phosphatidylglycerol (14-methylpentadecanoyl, iso-C16) <=> cardiolipin (14-methyl-pentadecanoyl, iso-C16) + Glycerol  (cytosol)
   Genes: BSUW23_RS18315 or BSUW23_RS18655 or BSUW23_RS18680

30. isoheptadecanoyl-cardiolipin synthase, EC 2.7.8.-
   2 Phosphatidylglycerol (15-methyl-hexadecanoyl, iso-C17) <=> cardiolipin (15-methyl-hexadecanoyl, iso-C17) + Glycerol  (cytosol)
   Genes: BSUW23_RS18680 or BSUW23_RS18655 or BSUW23_RS18315

31. Glycerol Kinase, EC 2.7.1.30
   ATP + Glycerol => ADP + Glycerol 3-phosphate + H+  (cytosol)
   Genes: BSUW23_RS04990

32. glycerol-3-phosphate acyltransferase (C12:0), EC 2.3.1.15
   Dodecanoyl-ACP (n-C12:0ACP) + Glycerol 3-phosphate => 1-acyl-sn-glycerol 3-phosphate(2-) + acyl carrier protein  (cytosol)
   Genes: BSUW23_RS08450 and BSUW23_RS09570

33. 1-tetradecanoyl-sn-glycerol 3-phosphate O-acyltransferase (n-C12:0), EC 2.3.1.51
   1-acyl-sn-glycerol 3-phosphate(2-) + Dodecanoyl-ACP (n-C12:0ACP) => acyl carrier protein + 1,2-didodecanoyl-sn-glycerol 3-phosphate  (cytosol)
   Genes: BSUW23_RS05115

34. CDP-diacylglycerol synthetase (n-C12:0), EC 2.7.7.41
   CTP + H+ + 1,2-didodecanoyl-sn-glycerol 3-phosphate => CDP-1,2-didodecanoylglycerol + Diphosphate  (cytosol)
   Genes: BSUW23_RS08790

35. Phosphatidylglycerol synthase (n-C12:0), EC 2.7.8.5
   CDP-1,2-didodecanoylglycerol + Glycerol 3-phosphate => CMP + H+ + Phosphatidylglycerophosphate (didodecanoyl, n-C12:0)  (cytosol)
   Genes: BSUW23_RS08970

36. Phosphatidylserine syntase (n-C12:0), EC 2.7.8.8
   CDP-1,2-didodecanoylglycerol + L-serine => CMP + H+ + phosphatidylserine (didodecanoyl, n-C12:0)  (cytosol)
   Genes: BSUW23_RS01330 or BSUW23_RS13055

37. Phosphatidylserine decarboxylase (n-C12:0), EC 4.1.1.65
   H+ + phosphatidylserine (didodecanoyl, n-C12:0) => CO2 + phosphatidylethanolamine (didodecanoyl, n-C12:0)  (cytosol)
   Genes: BSUW23_RS01340

38. Lysophospholipase L1 (2-acylglycerophosphotidate, n-C12:0), EC 3.1.1.5
   1-acyl-sn-glycerol 3-phosphate(2-) + H2O => laurate + Glycerol 3-phosphate + H+  (cytosol)
   Genes: BSUW23_RS14965

39. glycerol-3-phosphate acyltransferase (C14:0), EC 2.3.1.15
   Glycerol 3-phosphate + Myristoyl-ACP (n-C14:0ACP) => 1-tetradecanoyl-sn-glycerol 3-phosphate + acyl carrier protein  (cytosol)
   Genes: BSUW23_RS09570 and BSUW23_RS08450

40. 1-tetradecanoyl-sn-glycerol 3-phosphate O-acyltransferase (n-C14:0), EC 2.3.1.51
   1-tetradecanoyl-sn-glycerol 3-phosphate + Myristoyl-ACP (n-C14:0ACP) => acyl carrier protein + 1,2-ditetradecanoyl-sn-glycerol 3-phosphate  (cytosol)
   Genes: BSUW23_RS05115

41. Lysophospholipase L1 (2-acylglycerophosphotidate, n-C14:0), EC 3.1.1.5
   1-tetradecanoyl-sn-glycerol 3-phosphate + H2O => Glycerol 3-phosphate + H+ + tetradecanoate (n-C14:0)  (cytosol)
   Genes: BSUW23_RS14965

42. glycerol-3-phosphate acyltransferase (C14:1), EC 2.3.1.15
   Glycerol 3-phosphate + cis-tetradec-7-enoyl-[acyl-carrier protein] (n-C14:1) => 1-tetradec-7-enoyl-sn-glycerol 3-phosphate + acyl carrier protein  (cytosol)
   Genes: BSUW23_RS09570 and BSUW23_RS08450

43. 1-tetradec-7-enoyl-sn-glycerol 3-phosphate O-acyltransferase (n-C14:1), EC 2.3.1.51
   1-tetradec-7-enoyl-sn-glycerol 3-phosphate + cis-tetradec-7-enoyl-[acyl-carrier protein] (n-C14:1) => acyl carrier protein + 1,2-ditetradec-7-enoyl-sn-glycerol 3-phosphate  (cytosol)
   Genes: BSUW23_RS05115

44. CDP-diacylglycerol synthetase (n-C14:1), EC 2.7.7.41
   CTP + H+ + 1,2-ditetradec-7-enoyl-sn-glycerol 3-phosphate => CDP-1,2-ditetradec-7-enoylglycerol + Diphosphate  (cytosol)
   Genes: BSUW23_RS08790

45. Phosphatidylglycerol synthase (n-C14:1), EC 2.7.8.5
   CDP-1,2-ditetradec-7-enoylglycerol + Glycerol 3-phosphate => CMP + H+ + Phosphatidylglycerophosphate (ditetradec-7-enoyl, n-C14:1)  (cytosol)
   Genes: BSUW23_RS08970

46. Phosphatidylserine syntase (n-C14:1), EC 2.7.8.8
   CDP-1,2-ditetradec-7-enoylglycerol + L-serine => CMP + H+ + phosphatidylserine (ditetradec-7-enoyl, n-C14:1)  (cytosol)
   Genes: BSUW23_RS01330 or BSUW23_RS13055

47. Phosphatidylserine decarboxylase (n-C14:1), EC 4.1.1.65
   H+ + phosphatidylserine (ditetradec-7-enoyl, n-C14:1) => CO2 + phosphatidylethanolamine (ditetradec-7-enoyl, n-C14:1)  (cytosol)
   Genes: BSUW23_RS01340

48. Lysophospholipase L1 (2-acylglycerophosphotidate, n-C14:1), EC 3.1.1.5
   1-tetradec-7-enoyl-sn-glycerol 3-phosphate + H2O => Glycerol 3-phosphate + H+ + tetradecenoate (n-C14:1)  (cytosol)
   Genes: BSUW23_RS14965

49. glycerol-3-phosphate acyltransferase (C16:0), EC 2.3.1.15
   Glycerol 3-phosphate + Palmitoyl-ACP (n-C16:0ACP) => 1-hexadecanoyl-sn-glycerol 3-phosphate + acyl carrier protein  (cytosol)
   Genes: BSUW23_RS08450 and BSUW23_RS09570

50. palmitoyl-1-acylglycerol-3-phosphate O-acyltransferase, EC 2.3.1.51
   1-hexadecanoyl-sn-glycerol 3-phosphate + Palmitoyl-CoA (n-C16:0CoA) => CoA + 1,2-dihexadecanoyl-sn-glycerol 3-phosphate  (cytosol)
   Genes: BSUW23_RS05115

51. CDP-diacylglycerol synthetase (n-C16:0), EC 2.7.7.41
   CTP + H+ + 1,2-dihexadecanoyl-sn-glycerol 3-phosphate => CDP-1,2-dihexadecanoylglycerol + Diphosphate  (cytosol)
   Genes: BSUW23_RS08790

52. Phosphatidylglycerol synthase (n-C16:0), EC 2.7.8.5
   CDP-1,2-dihexadecanoylglycerol + Glycerol 3-phosphate => CMP + H+ + Phosphatidylglycerophosphate (dihexadecanoyl, n-C16:0)  (cytosol)
   Genes: BSUW23_RS08970

53. Phosphatidylserine syntase (n-C16:0), EC 2.7.8.8
   CDP-1,2-dihexadecanoylglycerol + L-serine => CMP + H+ + phosphatidylserine (dihexadecanoyl, n-C16:0)  (cytosol)
   Genes: BSUW23_RS01330 or BSUW23_RS13055

54. Phosphatidylserine decarboxylase (n-C16:0), EC 4.1.1.65
   H+ + phosphatidylserine (dihexadecanoyl, n-C16:0) => CO2 + phosphatidylethanolamine (dihexadecanoyl, n-C16:0)  (cytosol)
   Genes: BSUW23_RS01340

55. 1-hexadecanoyl-sn-glycerol 3-phosphate O-acyltransferase (n-C16:0), EC 2.3.1.51
   1-hexadecanoyl-sn-glycerol 3-phosphate + Palmitoyl-ACP (n-C16:0ACP) => acyl carrier protein + 1,2-dihexadecanoyl-sn-glycerol 3-phosphate  (cytosol)
   Genes: BSUW23_RS05115

56. Lysophospholipase L1 (2-acylglycerophosphotidate, n-C16:0), EC 3.1.1.5
   1-hexadecanoyl-sn-glycerol 3-phosphate + H2O => Glycerol 3-phosphate + H+ + Hexadecanoate (n-C16:0)  (cytosol)
   Genes: BSUW23_RS14965

57. glycerol-3-phosphate acyltransferase (C16:1), EC 2.3.1.15
   Glycerol 3-phosphate + cis-hexadec-9-enoyl-[acyl-carrier protein] (n-C16:1) => 1-hexadec-9-enoyl-sn-glycerol 3-phosphate + acyl carrier protein  (cytosol)
   Genes: BSUW23_RS09570 and BSUW23_RS08450

58. 1-hexadec-7-enoyl-sn-glycerol 3-phosphate O-acyltransferase (n-C16:1), EC 2.3.1.51
   1-hexadec-9-enoyl-sn-glycerol 3-phosphate + cis-hexadec-9-enoyl-[acyl-carrier protein] (n-C16:1) => acyl carrier protein + 1,2-dihexadec-9-enoyl-sn-glycerol 3-phosphate  (cytosol)
   Genes: BSUW23_RS05115

59. CDP-diacylglycerol synthetase (n-C16:1), EC 2.7.7.41
   CTP + H+ + 1,2-dihexadec-9-enoyl-sn-glycerol 3-phosphate => CDP-1,2-dihexadec-9-enoylglycerol + Diphosphate  (cytosol)
   Genes: BSUW23_RS08790

60. Phosphatidylglycerol synthase (n-C16:1), EC 2.7.8.5
   CDP-1,2-dihexadec-9-enoylglycerol + Glycerol 3-phosphate => CMP + H+ + Phosphatidylglycerophosphate (dihexadec-9-enoyl, n-C16:1)  (cytosol)
   Genes: BSUW23_RS08970

61. Phosphatidylserine syntase (n-C16:1), EC 2.7.8.8
   CDP-1,2-dihexadec-9-enoylglycerol + L-serine => CMP + H+ + phosphatidylserine (dihexadec-9-enoyl, n-C16:1)  (cytosol)
   Genes: BSUW23_RS01330 or BSUW23_RS13055

62. Phosphatidylserine decarboxylase (n-C16:1), EC 4.1.1.65
   H+ + phosphatidylserine (dihexadec-9-enoyl, n-C16:1) => CO2 + phosphatidylethanolamine (dihexadec-9enoyl, n-C16:1)  (cytosol)
   Genes: BSUW23_RS01340

63. Lysophospholipase L1 (2-acylglycerophosphotidate, n-C16:1), EC 3.1.1.5
   1-hexadec-9-enoyl-sn-glycerol 3-phosphate + H2O => Glycerol 3-phosphate + H+ + Hexadecenoate (n-C16:1)  (cytosol)
   Genes: BSUW23_RS14965

64. glycerol-3-phosphate acyltransferase (C18:0), EC 2.3.1.15
   Glycerol 3-phosphate + Octadecanoyl-ACP (n-C18:0ACP) => 1-octadecanoyl-sn-glycerol 3-phosphate + acyl carrier protein  (cytosol)
   Genes: BSUW23_RS09570 and BSUW23_RS08450

65. 1-octadecanoyl-sn-glycerol 3-phosphate O-acyltransferase (n-C18:0), EC 2.3.1.51
   1-octadecanoyl-sn-glycerol 3-phosphate + Octadecanoyl-ACP (n-C18:0ACP) => acyl carrier protein + 1,2-dioctadecanoyl-sn-glycerol 3-phosphate  (cytosol)
   Genes: BSUW23_RS05115

66. Lysophospholipase L1 (2-acylglycerophosphotidate, n-C18:0), EC 3.1.1.5
   1-octadecanoyl-sn-glycerol 3-phosphate + H2O => Glycerol 3-phosphate + H+ + octadecanoate (n-C18:0)  (cytosol)
   Genes: BSUW23_RS14965

67. glycerol-3-phosphate acyltransferase (C18:1), EC 2.3.1.15
   Glycerol 3-phosphate + cis-octadec-11-enoyl-[acyl-carrier protein] (n-C18:1) => 1-octadec-11-enoyl-sn-glycerol 3-phosphate + acyl carrier protein  (cytosol)
   Genes: BSUW23_RS08450 and BSUW23_RS09570

68. 1-octadec-7-enoyl-sn-glycerol 3-phosphate O-acyltransferase (n-C18:1), EC 2.3.1.51
   1-octadec-11-enoyl-sn-glycerol 3-phosphate + cis-octadec-11-enoyl-[acyl-carrier protein] (n-C18:1) => acyl carrier protein + 1,2-dioctadec-11-enoyl-sn-glycerol 3-phosphate  (cytosol)
   Genes: BSUW23_RS05115

69. CDP-diacylglycerol synthetase (n-C18:1), EC 2.7.7.41
   CTP + H+ + 1,2-dioctadec-11-enoyl-sn-glycerol 3-phosphate => CDP-1,2-dioctadec-11-enoylglycerol + Diphosphate  (cytosol)
   Genes: BSUW23_RS08790

70. Phosphatidylglycerol synthase (n-C18:1), EC 2.7.8.5
   CDP-1,2-dioctadec-11-enoylglycerol + Glycerol 3-phosphate => CMP + H+ + Phosphatidylglycerophosphate (dioctadec-11-enoyl, n-C18:1)  (cytosol)
   Genes: BSUW23_RS08970

71. Phosphatidylserine syntase (n-C18:1), EC 2.7.8.8
   CDP-1,2-dioctadec-11-enoylglycerol + L-serine => CMP + H+ + phosphatidylserine (dioctadec-11-enoyl, n-C18:1)  (cytosol)
   Genes: BSUW23_RS13055 or BSUW23_RS01330

72. Phosphatidylserine decarboxylase (n-C18:1), EC 4.1.1.65
   H+ + phosphatidylserine (dioctadec-11-enoyl, n-C18:1) => CO2 + phosphatidylethanolamine (dioctadec-11-enoyl, n-C18:1)  (cytosol)
   Genes: BSUW23_RS01340

73. Lysophospholipase L1 (2-acylglycerophosphotidate, n-C18:1), EC 3.1.1.5
   1-octadec-11-enoyl-sn-glycerol 3-phosphate + H2O => Glycerol 3-phosphate + H+ + octadecenoate (n-C18:1)  (cytosol)
   Genes: BSUW23_RS14965

74. anteisopentadecanoyl-glycerol-3-phosphate O-acyltransferase, EC 2.3.1.15
   fa4coa,Anteiso-C15:0 CoA Anteisopentadecanoyl-CoA + Glycerol 3-phosphate + H+ => 1-anteisopentadecanoyl-sn-glycerol 3-phosphate (12-methyl-tetradecanoyl, anteiso-C15) + CoA  (cytosol)
   Genes: BSUW23_RS08450 and BSUW23_RS09570

75. anteisopentadecanoyl-1-acylglycerol-3-phosphate O-acyltransferase, EC 2.3.1.51
   1-anteisopentadecanoyl-sn-glycerol 3-phosphate (12-methyl-tetradecanoyl, anteiso-C15) + fa4coa,Anteiso-C15:0 CoA Anteisopentadecanoyl-CoA => CoA + H+ + 1,2-dianteisopentadecanoyl-sn-glycerol 3-phosphate (12-methyl-tetradecanoyl, anteiso-C15)  (cytosol)
   Genes: BSUW23_RS05115

76. anteisopentadecanoyl-phosphatidate cytidylyltransferase, EC 2.7.7.41
   CTP + H+ + 1,2-dianteisopentadecanoyl-sn-glycerol 3-phosphate (12-methyl-tetradecanoyl, anteiso-C15) => CDP-1,2-dianteisopentadecanoylglycerol (12-methyl-tetradecanoyl, anteiso-C15) + Diphosphate  (cytosol)
   Genes: BSUW23_RS08790

77. anteisopentadecanoyl-CDPdiacylglycerolsn-glycerol-3-phosphate 3-phosphatidyltransferase, EC 2.7.8.5
   CDP-1,2-dianteisopentadecanoylglycerol (12-methyl-tetradecanoyl, anteiso-C15) + Glycerol 3-phosphate => CMP + H+ + Phosphatidylglycerophosphate (12-methyl-tetradecanoyl, anteiso-C15)  (cytosol)
   Genes: BSUW23_RS08970

78. anteisopentadecanoyl-CDPdiacylglycerol-serine O-phosphatidyltransferase, EC 2.7.8.8
   CDP-1,2-dianteisopentadecanoylglycerol (12-methyl-tetradecanoyl, anteiso-C15) + L-serine => CMP + H+ + Phosphatidylserine (12-methyl-tetradecanoyl, anteiso-C15)  (cytosol)
   Genes: BSUW23_RS01330 or BSUW23_RS13055

79. anteisopentadecanoyl-phosphatidylserine decarboxylase, EC 4.1.1.65
   H+ + Phosphatidylserine (12-methyl-tetradecanoyl, anteiso-C15) => CO2 + Phosphatidylethanolamine (12-methyl-tetradecanoyl, anteiso-C15)  (cytosol)
   Genes: BSUW23_RS01340

80. anteisoheptadecanoyl-glycerol-3-phosphate O-acyltransferase, EC 2.3.1.15
   fa12coa,Anteiso-C17:0 CoA Anteisoheptadecanoyl-CoA + Glycerol 3-phosphate => 1-anteisoheptadecanoyl-sn-glycerol 3-phosphate (14-methyl-hexadecanoyl, anteiso-C17) + CoA  (cytosol)
   Genes: BSUW23_RS08450 and BSUW23_RS09570

81. anteisoheptadecanoyl-1-acylglycerol-3-phosphate O-acyltransferase, EC 2.3.1.51
   1-anteisoheptadecanoyl-sn-glycerol 3-phosphate (14-methyl-hexadecanoyl, anteiso-C17) + fa12coa,Anteiso-C17:0 CoA Anteisoheptadecanoyl-CoA => CoA + 1,2-dianteisoheptadecanoyl-sn-glycerol 3-phosphate (14-methyl-hexadecanoyl, anteiso-C17)  (cytosol)
   Genes: BSUW23_RS05115

82. anteisoheptadecanoyl-phosphatidate cytidylyltransferase, EC 2.7.7.41
   CTP + H+ + 1,2-dianteisoheptadecanoyl-sn-glycerol 3-phosphate (14-methyl-hexadecanoyl, anteiso-C17) => CDP-1,2-dianteisoheptadecanoylglycerol (14-methyl-hexadecanoyl, anteiso-C17) + Diphosphate  (cytosol)
   Genes: BSUW23_RS08790

83. anteisoheptadecanoyl-CDPdiacylglycerolsn-glycerol-3-phosphate 3-phosphatidyltransferase, EC 2.7.8.5
   CDP-1,2-dianteisoheptadecanoylglycerol (14-methyl-hexadecanoyl, anteiso-C17) + Glycerol 3-phosphate => CMP + H+ + Phosphatidylglycerophosphate (14-methyl-hexadecanoyl, anteiso-C17)  (cytosol)
   Genes: BSUW23_RS08970

84. anteisoheptadecanoyl-Phosphatidylglycerophosphate phosphohydrolase, EC 3.1.3.27
   H2O + Phosphatidylglycerophosphate (14-methyl-hexadecanoyl, anteiso-C17) => Phosphatidylglycerol (14-methyl-hexadecanoyl, anteiso-C17) + phosphate  (cytosol)

85. anteisoheptadecanoyl-CDPdiacylglycerol-serine O-phosphatidyltransferase, EC 2.7.8.8
   CDP-1,2-dianteisoheptadecanoylglycerol (14-methyl-hexadecanoyl, anteiso-C17) + L-serine => CMP + H+ + Phosphatidylserine (14-methyl-hexadecanoyl, anteiso-C17)  (cytosol)
   Genes: BSUW23_RS01330 or BSUW23_RS13055

86. anteisoheptadecanoyl-phosphatidylserine decarboxylase, EC 4.1.1.65
   H+ + Phosphatidylserine (14-methyl-hexadecanoyl, anteiso-C17) => CO2 + Phosphatidylethanolamine (14-methyl-hexadecanoyl, anteiso-C17)  (cytosol)
   Genes: BSUW23_RS01340

87. anteisoheptadecanoyl-phosphatidic acid phosphatase, EC 3.1.3.4
   H2O + 1,2-dianteisoheptadecanoyl-sn-glycerol 3-phosphate (14-methyl-hexadecanoyl, anteiso-C17) => 1,2-Dianteisoheptadecanoyl-sn-glycerol + phosphate  (cytosol)

88. anteisoheptadecanoyl-UDP-glucosyltransferase (monoglucosyl)
   1,2-Dianteisoheptadecanoyl-sn-glycerol + UDPglucose <=> H+ + Monoglucosyl-1,2 dianteisoheptadecanoylglycerol + UDP  (cytosol)
   Genes: BSUW23_RS07120 or BSUW23_RS10925

89. anteisoheptadecanoyl-UDP-glucosyltransferase (diglucosyl)
   Monoglucosyl-1,2 dianteisoheptadecanoylglycerol + UDPglucose <=> Diglucosyl-1,2 dianteisoheptadecanoylglycerol + H+ + UDP  (cytosol)
   Genes: BSUW23_RS10925 or BSUW23_RS07120